Hyaluronan metabolism in an organism or community that the file does not name
Subsystem of iCHO3K_cho_generic_unblocked (LewisLabUCSD/iCHO3K), a genome-scale metabolic model of an organism or community that the file does not name. It holds 5 reactions and 9 genes.
The model file names no subsystems; reactions are grouped by the subsystem or pathway that their identifiers have in BiGG, VMH, KEGG or MetaCyc, so a group may be only a fragment of its pathway.

1. beta-glucuronidase, lysosomal (GLCAASE8ly)
   h2o + hyaluronan => d-glucuronate + hyaluronan degradation product 1  (lysosome)
   Genes: 100757362 or 100753318

2. beta-N-acetylhexosaminidase, lysosomal (NACHEX27ly)
   h2o + hyaluronan degradation product 1 => n-acetyl-d-glucosamine + hyaluronan biosynthesis, precursor 1  (lysosome)
   Genes: 100750552 or (100750552 and 100756663 and 100756951 and 100766960)

3. beta-glucuronidase, lysosomal (GLCAASE9ly)
   2 h2o + hyaluronan biosynthesis, precursor 1 => n-acetyl-d-glucosamine + d-glucuronate  (lysosome)
   Genes: 100757362

4. hyaluronan synthase (HAS1)
   udp-n-acetyl-d-glucosamine [cytosol] + udp-d-glucuronate [cytosol] => 2 H+ [cytosol] + hyaluronan biosynthesis, precursor 1 [extracellular space] + 2 udp c9h11n2o12p2 [cytosol]
   Genes: 100751055 or 100757895 or 113833756

5. hyaluronan synthase (HAS2)
   hyaluronan biosynthesis, precursor 1 [extracellular space] + udp-n-acetyl-d-glucosamine [cytosol] + udp-d-glucuronate [cytosol] => 2 H+ [cytosol] + hyaluronan [extracellular space] + 2 udp c9h11n2o12p2 [cytosol]
   Genes: 100751055 or 100757895 or 113833756